Pseudomonas_SEED_model (davidarturolr/BCOM4102): Ubiquinone and other terpenoid-quinone biosynthesis
Organism: an organism or community that the file does not name
13 reactions and 25 genes.
The model file names no subsystems; reactions are grouped by the subsystem or pathway that their identifiers have in BiGG, VMH, KEGG or MetaCyc, so a group may be only a fragment of its pathway.

1. L-Tyrosine:2-oxoglutarate aminotransferase (rxn00527_c0), EC 2.6.1.1, 2.6.1.5, 2.6.1.57
   2-Oxoglutarate + L-Tyrosine ⇌ L-Glutamate + p-hydroxyphenylpyruvate  (cytosol_0)
   Genes: (fig|6666666.757260.peg.1704 or fig|6666666.757260.peg.2688 or fig|6666666.757260.peg.2037 or fig|6666666.757260.peg.1473 or fig|6666666.757260.peg.5470 or fig|6666666.757260.peg.4241 or fig|6666666.757260.peg.1903 or fig|6666666.757260.peg.1175 or fig|6666666.757260.peg.915 or fig|6666666.757260.peg.1413 or fig|6666666.757260.peg.4350 or fig|6666666.757260.peg.3529 or fig|6666666.757260.peg.16) or fig|6666666.757260.peg.1327 or (fig|6666666.757260.peg.3735 and fig|6666666.757260.peg.204)

2. 4 Hydroxyphenylpyruvate oxygen oxidoreductase hydroxylating decarboxylating (rxn01827_c0), EC 1.13.11.27
   O2 + p-hydroxyphenylpyruvate ⇌ CO2 + Homogentisate  (cytosol_0)
   Genes: (fig|6666666.757260.peg.2721 or fig|6666666.757260.peg.4716) or (fig|6666666.757260.peg.4716 or fig|6666666.757260.peg.2721)

3. chorismate pyruvate-lyase (4-hydroxybenzoate-forming) (rxn00966_c0), EC 4.1.3.40
   Chorismate → Pyruvate + 4-Hydroxybenzoate  (cytosol_0)
   Genes: fig|6666666.757260.peg.5426

4. solanesyl-diphosphate:4-hydroxybenzoate nonaprenyltransferase (rxn05034_c0), EC 2.5.1.39
   4-Hydroxybenzoate + Solanesyl diphosphate ⇌ PPi + H+ + Nonaprenyl-4-hydroxybenzoate  (cytosol_0)
   Genes: fig|6666666.757260.peg.5427

5. all trans octaprenyl diphosphate 4 hydroxybenzoate 3 octaprenyltransferase (rxn03893_c0), EC 2.5.1.-, 2.5.1.39
   4-Hydroxybenzoate + Farnesylfarnesylgeraniol → PPi + H+ + 3-Octaprenyl-4-hydroxybenzoate  (cytosol_0)
   Genes: fig|6666666.757260.peg.5427

6. 3 octaprenyl 4 hydroxybenzoate carboxy lyase (rxn03393_c0), EC 4.1.1.-
   H+ + 3-Octaprenyl-4-hydroxybenzoate → CO2 + 2-Octaprenylphenol  (cytosol_0)
   Genes: fig|6666666.757260.peg.5297

7. 4 2 carboxyphenyl 4 oxobutanoyl CoA dehydratase cyclizing (rxn05024_c0), EC 4.1.3.36
   H+ + Succinylbenzoyl-CoA → H2O + 1,4-Dihydroxy-2-naphthoyl-CoA  (cytosol_0)
   Genes: fig|6666666.757260.peg.3312

8. Chorismate hydroxymutase (rxn01258_c0), EC 5.4.4.2, 5.4.99.6
   Chorismate ⇌ Isochorismate  (cytosol_0)
   Genes: fig|6666666.757260.peg.2833 or fig|6666666.757260.peg.2833 or fig|6666666.757260.peg.2833

9. 1R 6R 6 hydroxy 2 succinylcyclohexa 2 4 diene 1 carboxylate hydrolyase 2 succinylbenzoate forming (rxn02832_c0), EC 4.2.1.113
   SHCHC → H2O + Succinylbenzoate  (cytosol_0)
   Genes: fig|6666666.757260.peg.1171

10. S adenosyl L methionine 3 all trans octaprenylbenzene 1 2 diol 2 O methyltransferase (rxn03395_c0), EC 2.1.1.222
   S-Adenosyl-L-methionine + 2-Octaprenyl-6-hydroxyphenol ⇌ S-Adenosyl-homocysteine + H+ + 2-Octaprenyl-6-methoxyphenol  (cytosol_0)
   Genes: fig|6666666.757260.peg.3741

11. 3-demethylubiquinone-9 3-o-methyltransferase (rxn11946_c0), EC 2.1.1.64
   S-Adenosyl-L-methionine + 2-Octaprenyl-3-methyl-5-hydroxy-6-methoxy-1,4-benzoquinone ⇌ S-Adenosyl-homocysteine + H+ + Ubiquinone-8  (cytosol_0)
   Genes: fig|6666666.757260.peg.3741

12. rxn03397_c0, EC 2.1.1.201
   S-Adenosyl-L-methionine + 2-Octaprenyl-6-methoxy-1,4-benzoquinone → 2-Octaprenyl-3-methyl-6-methoxy-1,4-benzoquinone + H+ + S-Adenosyl-homocysteine  (cytosol_0)
   Genes: unknown gene

13. 2 Octaprenyl 3 methyl 6 methoxy 1 4 benzoquinone NADPH2 oxygen oxidoreductase (rxn04139_c0), EC 1.14.13.-
   2-Octaprenyl-3-methyl-6-methoxy-1,4-benzoquinone + O2 + H+ + NADPH → NADP + H2O + 2-Octaprenyl-3-methyl-5-hydroxy-6-methoxy-1,4-benzoquinone  (cytosol_0)
   Genes: unknown gene

Genes: fig|6666666.757260.peg.3741, fig|6666666.757260.peg.5427, fig|6666666.757260.peg.1704, fig|6666666.757260.peg.2688, fig|6666666.757260.peg.2037, fig|6666666.757260.peg.1473, fig|6666666.757260.peg.5470, fig|6666666.757260.peg.4241, fig|6666666.757260.peg.1903, fig|6666666.757260.peg.1175, fig|6666666.757260.peg.915, fig|6666666.757260.peg.1413, fig|6666666.757260.peg.4350, fig|6666666.757260.peg.3529, fig|6666666.757260.peg.16, fig|6666666.757260.peg.1327, fig|6666666.757260.peg.3735, fig|6666666.757260.peg.204, fig|6666666.757260.peg.5426, fig|6666666.757260.peg.2721, fig|6666666.757260.peg.4716, fig|6666666.757260.peg.5297, fig|6666666.757260.peg.3312, fig|6666666.757260.peg.2833, fig|6666666.757260.peg.1171